XR_RA (itsamit/BovineGut): Phenylalanine, tyrosine and tryptophan biosynthesis
Organism: an organism or community that the file does not name
37 reactions and 32 genes.
The model file names no subsystems; reactions are grouped by the subsystem or pathway that their identifiers have in BiGG, VMH, KEGG or MetaCyc, so a group may be only a fragment of its pathway.

- Pretyrosine + NADP → L-Tyrosine + NADPH + CO2 in the c0ra. L arogenate NADP plus oxidoreductase (EC 1.3.1.78, 1.3.1.79), encoded by fig|6666666.1104744.peg.1283.
- Shikimate + ATP ⇌ 3-phosphoshikimate + ADP + H+ in the c0ra. ATP:shikimate 3-phosphotransferase (EC 2.7.1.71), encoded by fig|6666666.1104744.peg.152.
- NADP + Shikimate ⇌ 3-Dehydroshikimate + NADPH + H+ in the c0ra. Shikimate NADP plus 3 oxidoreductase (EC 1.1.1.25, 1.1.1.282), encoded by fig|6666666.1104744.peg.21.
- Prephenate + H+ → Phenylpyruvate + H2O + CO2 in the c0ra. prephenate hydro lyase decarboxylating phenylpyruvate forming (EC 4.2.1.51, 4.2.1.91), encoded by fig|6666666.1104744.peg.3205.
- 5-O--1-Carboxyvinyl-3-phosphoshikimate → Phosphate + Chorismate in the c0ra. 5 O 1 Carboxyvinyl 3 phosphoshikimate phosphate lyase chorismate forming (EC 4.2.3.5), encoded by fig|6666666.1104744.peg.411.
- Chorismate + L-Glutamine → Anthranilate + Pyruvate + L-Glutamate + H+ in the c0ra. Chorismate pyruvate-lyase (amino-accepting) (EC 4.1.3.27), encoded by (fig|6666666.1104744.peg.1867) and unknown gene.
- Anthranilate + PRPP → PPi + H+ + N-5-phosphoribosyl-anthranilate in the c0ra. N 5 Phospho D ribosylanthranilate pyrophosphate phosphoribosyl transferase (EC 2.4.2.18), encoded by fig|6666666.1104744.peg.1866.
- N-5-phosphoribosyl-anthranilate ⇌ 1-(2-carboxyphenylamino)-1-deoxyribulose 5-phosphate in the c0ra. N-(5-Phospho-beta-D-ribosyl)anthranilate ketol-isomerase (EC 5.3.1.24), encoded by fig|6666666.1104744.peg.2019.
- H+ + 1-(2-carboxyphenylamino)-1-deoxyribulose 5-phosphate → H2O + CO2 + Indoleglycerol phosphate in the c0ra. 1 2 Carboxyphenylamino 1 deoxy D ribulose 5 phosphate carboxy lyasecyclizing (EC 4.1.1.48), encoded by fig|6666666.1104744.peg.1865.
- Indoleglycerol phosphate ⇌ Glyceraldehyde3-phosphate + indol in the c0ra. 1S 2R 1 C indol 3 ylglycerol 3 phosphate D glyceraldehyde 3 phosphate lyase (EC 4.1.2.8, 4.2.1.20), encoded by (fig|6666666.1104744.peg.1863) and (fig|6666666.1104744.peg.1862).
- L-Serine + indol → L-Tryptophan + H2O in the c0ra. L serine hydro lyase adding indole L tryptophan forming (EC 4.2.1.122, 4.2.1.20), encoded by (fig|6666666.1104744.peg.1862) and (fig|6666666.1104744.peg.1863).
- NH3 + Chorismate → H2O + Pyruvate + H+ + Anthranilate in the c0ra. chorismate pyruvate lyase amino accepting anthranilate forming (EC 4.1.3.27), encoded by unknown gene and (fig|6666666.1104744.peg.1867).
- H2O + Phosphoenolpyruvate + D-Erythrose4-phosphate → Phosphate + DAHP in the c0ra. Phosphoenolpyruvate D erythrose 4 phosphate C 1 carboxyvinyltransferase phosphate hydrolysing 2 carboxy 2 oxoethyl forming (EC 2.5.1.54, 4.1.2.15), encoded by unknown gene and (fig|6666666.1104744.peg.253) and unknown gene.
- DAHP → 5-Dehydroquinate + Phosphate in the c0ra. 2 Dehydro 3 deoxy D arabino heptonate 7 phosphate phosphate lyase cyclyzing (EC 4.2.3.4), encoded by fig|6666666.1104744.peg.404.
- 5-Dehydroquinate → H2O + 3-Dehydroshikimate in the c0ra. 3-Dehydroquinate hydro-lyase (EC 4.2.1.10), encoded by fig|6666666.1104744.peg.471.
- NAD + Pretyrosine → NADH + CO2 + L-Tyrosine in the c0ra. L-arogenate:NAD+ oxidoreductase (EC 1.3.1.43, 1.3.1.79), encoded by fig|6666666.1104744.peg.1283.
- NAD + Prephenate → NADH + CO2 + p-hydroxyphenylpyruvate in the c0ra. Prephenate:NAD+ oxidoreductase(decarboxylating) (EC 1.3.1.12), no gene assigned.
- Shikimate + ATP ⇌ 3-phosphoshikimate + ADP + H+ in the c0pr. ATP:shikimate 3-phosphotransferase (EC 2.7.1.71), encoded by fig|6666666.670881.peg.2744.
- 3-phosphoshikimate + Phosphoenolpyruvate → 5-O--1-Carboxyvinyl-3-phosphoshikimate + Phosphate in the c0pr. Phosphoenolpyruvate 3 phosphoshikimate 5 O 1 carboxyvinyl transferase (EC 2.5.1.19), encoded by unknown gene.
- 5-O--1-Carboxyvinyl-3-phosphoshikimate → Phosphate + Chorismate in the c0pr. 5 O 1 Carboxyvinyl 3 phosphoshikimate phosphate lyase chorismate forming (EC 4.2.3.5), encoded by fig|6666666.670881.peg.558.
- Chorismate + L-Glutamine → Anthranilate + Pyruvate + L-Glutamate + H+ in the c0pr. Chorismate pyruvate-lyase (amino-accepting) (EC 4.1.3.27), encoded by fig|6666666.670881.peg.1530 and fig|6666666.670881.peg.1531.
- Anthranilate + PRPP → PPi + H+ + N-5-phosphoribosyl-anthranilate in the c0pr. N 5 Phospho D ribosylanthranilate pyrophosphate phosphoribosyl transferase (EC 2.4.2.18), encoded by fig|6666666.670881.peg.1532.
- N-5-phosphoribosyl-anthranilate ⇌ 1-(2-carboxyphenylamino)-1-deoxyribulose 5-phosphate in the c0pr. N-(5-Phospho-beta-D-ribosyl)anthranilate ketol-isomerase (EC 5.3.1.24), encoded by fig|6666666.670881.peg.1534.
- H+ + 1-(2-carboxyphenylamino)-1-deoxyribulose 5-phosphate → H2O + CO2 + Indoleglycerol phosphate in the c0pr. 1 2 Carboxyphenylamino 1 deoxy D ribulose 5 phosphate carboxy lyasecyclizing (EC 4.1.1.48), encoded by fig|6666666.670881.peg.1533.
- Indoleglycerol phosphate ⇌ Glyceraldehyde3-phosphate + indol in the c0pr. 1S 2R 1 C indol 3 ylglycerol 3 phosphate D glyceraldehyde 3 phosphate lyase (EC 4.1.2.8, 4.2.1.20), encoded by fig|6666666.670881.peg.1529 and fig|6666666.670881.peg.1535.
- L-Serine + indol → L-Tryptophan + H2O in the c0pr. L serine hydro lyase adding indole L tryptophan forming (EC 4.2.1.122, 4.2.1.20), encoded by fig|6666666.670881.peg.1535 and fig|6666666.670881.peg.1529.
- NH3 + Chorismate → H2O + Pyruvate + H+ + Anthranilate in the c0pr. chorismate pyruvate lyase amino accepting anthranilate forming (EC 4.1.3.27), encoded by fig|6666666.670881.peg.1531 and fig|6666666.670881.peg.1530.
- Chorismate → Prephenate in the c0pr. Chorismate pyruvatemutase (EC 5.4.99.5), encoded by unknown gene.
- Prephenate + NAD → p-hydroxyphenylpyruvate + NADH + CO2 in the c0pr. Prephenate:NAD+ oxidoreductase(decarboxylating) (EC 1.3.1.12), encoded by fig|6666666.670881.peg.1237.
- NADP + Prephenate → NADPH + CO2 + p-hydroxyphenylpyruvate in the c0pr. Prephenate:NADP+ oxidoreductase(decarboxylating) (EC 1.3.1.13), encoded by fig|6666666.670881.peg.1237.
- H+ + Prephenate → Phenylpyruvate + H2O + CO2 in the c0pr. prephenate hydro lyase decarboxylating phenylpyruvate forming (EC 4.2.1.51, 4.2.1.91), encoded by fig|6666666.670881.peg.286 or fig|6666666.670881.peg.1240.
- Pretyrosine + Oxaloacetate ⇌ L-Aspartate + Prephenate in the c0pr. L arogenate 2 oxoglutarate aminotransferase (EC 2.6.1.57, 2.6.1.78), encoded by fig|6666666.670881.peg.1239 or fig|6666666.670881.peg.3043.
- NADP + Shikimate ⇌ 3-Dehydroshikimate + NADPH + H+ in the c0pr. Shikimate NADP plus 3 oxidoreductase (EC 1.1.1.25, 1.1.1.282), encoded by fig|6666666.670881.peg.748.
- H+ + Pretyrosine → H2O + CO2 + L-Phenylalanine in the c0pr. L arogenate hydro lyase decarboxylating L phenylalanine forming (EC 4.2.1.51, 4.2.1.91), encoded by fig|6666666.670881.peg.286.
- H2O + Phosphoenolpyruvate + D-Erythrose4-phosphate → Phosphate + DAHP in the c0pr. Phosphoenolpyruvate D erythrose 4 phosphate C 1 carboxyvinyltransferase phosphate hydrolysing 2 carboxy 2 oxoethyl forming (EC 2.5.1.54, 4.1.2.15), encoded by unknown gene and fig|6666666.670881.peg.1238 and unknown gene.
- DAHP → 5-Dehydroquinate + Phosphate in the c0pr. 2 Dehydro 3 deoxy D arabino heptonate 7 phosphate phosphate lyase cyclyzing (EC 4.2.3.4), encoded by fig|6666666.670881.peg.1771.
- 5-Dehydroquinate → H2O + 3-Dehydroshikimate in the c0pr. 3-Dehydroquinate hydro-lyase (EC 4.2.1.10), encoded by fig|6666666.670881.peg.2399.

Genes: fig|6666666.1104744.peg.1863, fig|6666666.1104744.peg.1862, fig|6666666.1104744.peg.1283, fig|6666666.1104744.peg.152, fig|6666666.1104744.peg.404, fig|6666666.1104744.peg.1867, fig|6666666.1104744.peg.21, fig|6666666.1104744.peg.3205, fig|6666666.1104744.peg.411, fig|6666666.1104744.peg.2019, fig|6666666.1104744.peg.1866, fig|6666666.1104744.peg.471, fig|6666666.1104744.peg.253, fig|6666666.1104744.peg.1865, fig|6666666.670881.peg.1529, fig|6666666.670881.peg.1535, fig|6666666.670881.peg.2744, fig|6666666.670881.peg.1237, fig|6666666.670881.peg.1771, fig|6666666.670881.peg.1530, fig|6666666.670881.peg.1531, fig|6666666.670881.peg.748, fig|6666666.670881.peg.286, fig|6666666.670881.peg.1240, fig|6666666.670881.peg.558, fig|6666666.670881.peg.1239, fig|6666666.670881.peg.3043, fig|6666666.670881.peg.1534, fig|6666666.670881.peg.1532, fig|6666666.670881.peg.2399, fig|6666666.670881.peg.1238, fig|6666666.670881.peg.1533